A KEGG organism pathway
Organism: Klebsiella sp. LTGPAF-6F (Prokaryotes > Bacteria > Enterobacteria > Klebsiella)
Derived from the reference map by orthology, which does not show that the pathway is active here.

Reactions
2,5-Dichloro-carboxymethylenebut-2-en-4-olide => 2,5-Dichloro-4-oxohex-2-enedioate. 2,5-Dichloro-carboxymethylenebut-2-en-4-olide + H2O <=> 2,5-Dichloro-4-oxohex-2-enedioate (R06835, EC 3.1.1.45). Catalysed by carboxymethylenebutenolidase: BJF97_01080.
cis-2-Chloro-4-carboxymethylenebut-2-en-1,4-olide => 2-Chloromaleylacetate. cis-2-Chloro-4-carboxymethylenebut-2-en-1,4-olide + H2O <=> 2-Chloromaleylacetate (R05511, EC 3.1.1.45). Catalysed by carboxymethylenebutenolidase: BJF97_01080.
trans-4-Carboxymethylenebut-2-en-4-olide => 2-Maleylacetate. trans-4-Carboxymethylenebut-2-en-4-olide + H2O <=> 2-Maleylacetate (R06838, EC 3.1.1.45). Catalysed by carboxymethylenebutenolidase: BJF97_01080.
cis-4-Carboxymethylenebut-2-en-4-olide => 2-Maleylacetate. cis-4-Carboxymethylenebut-2-en-4-olide + H2O <=> 2-Maleylacetate (R03893, EC 3.1.1.45). Catalysed by carboxymethylenebutenolidase: BJF97_01080.
Protoanemonin => cis-Acetylacrylate. Protoanemonin + H2O <=> cis-Acetylacrylate (R05510, EC 3.1.1.45). Catalysed by carboxymethylenebutenolidase: BJF97_01080.
2,3,5-Trichlorodienelactone => 2,3,5-Trichloromaleylacetate. 2,3,5-Trichlorodienelactone + H2O <=> 2,3,5-Trichloromaleylacetate (R09136, EC 3.1.1.45). Catalysed by carboxymethylenebutenolidase: BJF97_01080.

Name of this pathway: Chlorocyclohexane and chlorobenzene degradation - Klebsiella sp. LTGPAF-6F
KEGG pathway kll00361
Class: Metabolism > Xenobiotics biodegradation and metabolism
